1946528.0 (lanl/friendlyNets): Glyoxylate and dicarboxylate metabolism
Organism: Fibrobacter sp. UBA1765
3 reactions and 3 genes.
The model file names no subsystems; reactions are grouped by the subsystem or pathway that their identifiers have in BiGG, VMH, KEGG or MetaCyc, so a group may be only a fragment of its pathway.

1. 4-hydroxy-2-oxoglutarate glyoxylate-lyase (pyruvate-forming), EC 4.1.3.16, 4.1.3.42
   4-Hydroxy-2-oxoglutarate <-> Pyruvate + Glyoxalate  (cytosol)
   Genes: MCR5029305.1 and MCR5029305.1

2. 10-Formyltetrahydrofolate amidohydrolase, EC 3.5.1.10
   H2O + 10-Formyltetrahydrofolate -> Formate + H+ + Tetrahydrofolate  (cytosol)
   Genes: MCR5028436.1

3. 2-Phosphoglycolate phosphohydrolase, EC 3.1.3.18
   2-Phosphoglycolate + H2O -> Glycolate + Phosphate  (cytosol)
   Genes: MCR5028416.1

Genes: MCR5029305.1, MCR5028436.1, MCR5028416.1